AGORA2 Salmonella enterica subsp enterica serovar Enteritidis str CDC 2010K 0895: Sulfur metabolism
Organism: Salmonella enterica subsp enterica serovar Enteritidis str CDC 2010K 0895
6 reactions and 8 genes.

1. Adenosine phosphosulfate reductase (Menaquinol), EC 1.8.4.8
   Menaquinol 8 + Phosphoadenosine phosphosulfate -> 2 H+ + Menaquinone 8 + adenosine 3,5-bismonophosphate(4-) + Sulfite  (cytosol)
   Genes: 885384.3.2363_12.peg

2. sulfite reductase (NADPH2), EC 1.8.1.2
   5 H+ + 3 NADPH + Sulfite -> 3 H2O + Hydrogen sulfide + 3 NADP+  (cytosol)
   Genes: 885384.3.2364_14.peg or 885384.3.2365_15.peg

3. Thiosulfate Sulfurtransferase, EC 2.8.1.1
   hydrogen cyanide + thiosulfate(2-) <-> H+ + Sulfite + thiocyanate  (cytosol)
   Genes: SEEE0895_RS33115

4. Sulfate adenyltransferase, EC 2.7.7.4
   ATP + GTP + H2O + sulfate -> 5-adenylyl sulfate(2-) + GDP + phosphate + Diphosphate  (cytosol)
   Genes: SEEE0895_RS35130 and SEEE0895_RS35135

5. AMP,sulfite:thioredoxin-disulfide oxidoreductase(adenosine-5-phosphosulfate-forming), EC 1.8.4.10
   H2O + Phosphoadenosine phosphosulfate + Reduced thioredoxin -> AMP + 2 H+ + phosphate + Sulfite + Oxidized thioredoxin  (cytosol)
   Genes: unknown gene and SEEE0895_RS35190

6. Thioredoxin reductase (EC 1.8.1.9)
   H+ + NADPH + Oxidized thioredoxin <-> NADP+ + Reduced thioredoxin  (cytosol)
   Genes: SEEE0895_RS40180

Genes: 885384.3.2363_12.peg, SEEE0895_RS35190, SEEE0895_RS35130, SEEE0895_RS35135, 885384.3.2364_14.peg, 885384.3.2365_15.peg, SEEE0895_RS33115, SEEE0895_RS40180